SRR22360817_bin.20 (ParkinsonLab/Chicken_microbiome): limonene degradation IV (anaerobic)
Organism: an organism or community that the file does not name
23 reactions and 2 genes.

- H2O + NADP + 2,5-Dioxopentanoate <=> 2 H+ + NADPH + 2-Oxoglutarate in the cytosol. 2,5-dioxopentanoate:NADP+ 5-oxidoreductase (EC 1.2.1.26), encoded by k141_149502_4_1392.
- H2O + NAD + Acetaldehyde => 2 H+ + NADH + Acetate in the cytosol. Acetaldehyde:NAD+ oxidoreductase (EC 1.2.1.5), encoded by k141_149502_4_1392.
- 2 H+ + NADH + beta-Alanine <=> H2O + NAD + 3-Aminopropanal in the cytosol. 3-aminopropanal:NAD+ oxidoreductase (EC 1.2.1.19, 1.5.1.35), encoded by k141_149502_4_1392.
- H2O + NAD + D-Glyceraldehyde => 2 H+ + NADH + Glycerate in the cytosol. D-Glyceraldehyde:NAD+ oxidoreductase (EC 1.2.1.3, 1.1.1.70), encoded by k141_149502_4_1392.
- H2O + NADP + 4-Aminobutanal => 2 H+ + NADPH + GABA in the cytosol. 4-Aminobutyraldehyde:NAD+ oxidoreductase (EC 1.2.1.3, 1.1.1.70), encoded by k141_149502_4_1392.
- H2O + NAD + 4-Aminobutanal => 2 H+ + NADH + GABA in the cytosol. 4-aminobutanal:NAD+ 1-oxidoreductase (EC 1.2.1.19, 1.5.1.35), encoded by k141_149502_4_1392.
- H2O + NAD + Indoleacetaldehyde <=> 2 H+ + NADH + Indoleacetate in the cytosol. Indole-3-acetaldehyde:NAD+ oxidoreductase (EC 1.2.1.3, 1.1.1.70), encoded by k141_149502_4_1392.
- H2O + NAD + 2-Propyn-1-al <=> 2 H+ + NADH + Propynoate in the cytosol. 2-Propyn-1-al:NAD+ oxidoreductase (EC 1.2.1.3, 1.1.1.70), encoded by k141_149502_4_1392.
- 2 H2O + NAD + Glucurone => 3 H+ + NADH + D-Glucarate in the cytosol. D-Glucuronolactone:NAD+ oxidoreductase (EC 1.2.1.3, 1.1.1.70), encoded by k141_149502_4_1392.
- H2O + NAD + 4-Trimethylammoniobutanal <=> 2 H+ + NADH + gamma-butyrobetaine in the cytosol. 4-Trimethylammoniobutanal:NAD+ 1-oxidoreductase (EC 1.2.1.3, 1.1.1.70), encoded by k141_149502_4_1392.
- H2O + NAD + Protocatechuatealdehyde <=> 2 H+ + NADH + Homoprotocatechuate in the cytosol. 3,4-Dihydroxyphenylacetaldehyde:NAD+ oxidoreductase (EC 1.2.1.29), encoded by k141_149502_1_1323.
- H2O + NAD + 3-Oxo-2-methylpropanoate <=> 2 H+ + NADH + Methylmalonate in the cytosol. (S)-Methylmalonate semialdehyde:NAD+ oxidoreductase (EC 1.2.1.3, 1.1.1.70), encoded by k141_149502_4_1392.
- H2O + NAD + Imidazole acetaldehyde <=> 2 H+ + NADH + 4-Imidazoleacetate in the cytosol. Imidazole acetaldehyde:NAD+ oxidoreductase (EC 1.2.1.3, 1.1.1.70), encoded by k141_149502_4_1392.
- H2O + NAD + 3alpha,7alpha-Dihydroxy-5beta-cholestan-26-al <=> 2 H+ + NADH + 3alpha,7alpha-Dihydroxy-5beta-cholestanate in the cytosol. 3alpha,7alpha-Dihydroxy-5beta-cholestan-26-al:NAD+ oxidoreductase (EC 1.2.1.3, 1.1.1.70), encoded by k141_149502_4_1392.
- H2O + NAD + 3,4-Dihydroxymandelaldehyde <=> 2 H+ + NADH + Dihydroxymandelic acid in the cytosol. 3,4-Dihydroxymandelaldehyde:NAD+ oxidoreductase (EC 1.2.1.5), encoded by k141_149502_4_1392.
- H2O + NAD + 3-Methoxy-4-hydroxyphenylglycolaldehyde <=> 2 H+ + NADH + Vanillylmandelic acid in the cytosol. 3-Methoxy-4-hydroxyphenylglycolaldehyde:NAD+ oxidoreductase (EC 1.2.1.5), encoded by k141_149502_4_1392.
- H2O + NAD + 5-Hydroxyindoleacetaldehyde <=> 2 H+ + NADH + 5-Hydroxyindoleacetate in the cytosol. 5-Hydroxyindoleacetaldehyde:NAD+ oxidoreductase (EC 1.2.1.3, 1.1.1.70), encoded by k141_149502_4_1392.
- H2O + NAD + N4-Acetylaminobutanal <=> 2 H+ + NADH + 4-Acetamidobutanoate in the cytosol. N4-Acetylaminobutanal:NAD+ oxidoreductase (EC 1.2.1.3, 1.1.1.70), encoded by k141_149502_4_1392.
- H2O + NAD + 2-Chloroethanal <=> 2 H+ + NADH + Chloroacetic acid in the cytosol. Chloroacetaldehyde:NAD+ oxidoreductase (EC 1.2.1.3, 1.1.1.70), encoded by k141_149502_4_1392.
- H2O + NAD + Perillaldehyde <=> 2 H+ + NADH + Perillic acid in the cytosol. Aldehyde:NAD+ oxidoreductase (EC 1.2.1.3, 1.1.1.70), encoded by k141_149502_4_1392.
- H2O + NAD + octanal <=> 2 H+ + NADH + octanoate in the cytosol. 1-octanal dehydrogenase (NAD+) (EC 1.2.1.3, 1.1.1.70), encoded by k141_149502_4_1392.
- H2O + NAD + 1-Octanal <=> 2 H+ + NADH + octanoate in the cytosol. fatty aldehyde dehydrogenase (EC 1.2.1.3, 1.1.1.70), encoded by k141_149502_4_1392.
- H2O + NAD + 3-Butyn-1-al <=> 2 H+ + NADH + 3-Butynoate in the cytosol. 3-Butyn-1-al:NAD+ oxidoreductase (EC 1.2.1.3, 1.1.1.70), encoded by k141_149502_4_1392.

Genes: k141_149502_4_1392, k141_149502_1_1323